Central Metabolism in an organism that the file does not name
Subsystem of Published model iVM679, a genome-scale metabolic model of an organism that the file does not name. It holds 1 reaction.
The model file names no subsystems; reactions are grouped by the subsystem or pathway that their identifiers have in BiGG, VMH, KEGG or MetaCyc, so a group may be only a fragment of its pathway.

1. 3-oxoacid CoA-transferase (Succinyl-CoA: acetoacetate) (OCOAT1), EC 2.8.3.5
   acac + succoa ⇌ aacoa + succ  (cytoplasm)